One subsystem of 1496.5997.PATRIC.KEGGprot.bhi (csbl/cdifficile_diet_interactions), a genome-scale metabolic model of an organism or community that the file does not name: 8 reactions and 26 genes.
The model file names no subsystems; reactions are grouped by the subsystem or pathway that their identifiers have in BiGG, VMH, KEGG or MetaCyc, so a group may be only a fragment of its pathway.
The model names genes by KEGG entries, such as siw:GH266_22410. These are probably homologs, not this organism's own genes.

1. ATP:selenate adenylyltransferase, EC 2.7.7.4
   Selenate + ATP ⇌ PPi + Adenylylselenate  (cytosol)
   Genes: siw:GH266_22410 or azz:DEW08_13305 or age:AA314_06455 or dvn:HQ394_03370 or ebi:EbC_35320 or cace:CACET_c13400

2. Selenocystathionine L-homocysteine-lyase (deaminating), EC 4.4.1.8
   Selenocystathionine + H2O ⇌ NH3 + Pyruvate + Selenohomocysteine  (cytosol)
   Genes: fpe:Ferpe_0257 or cdc:CD196_1806 or fmo:C4N19_07470 or cdf:CD630_34410 or cdf:CD630_27330 or cdf:CD630_26960 or cdf:CD630_24840

3. 5-methyltetrahydropteroyltri-L-glutamate:L-selenohomocysteine Se-methyltransferase, EC 2.1.1.13, 2.1.1.14
   5-Methyltetrahydropteroyltri-L-glutamate + Selenohomocysteine ⇌ Tetrahydropteroyltri-L-glutamate + Selenomethionine  (cytosol)
   Genes: cdf:CD630_35960 or eel:EUBELI_01383

4. Selenomethionine methanethiol-lyase (deaminating), EC 4.4.1.1, 4.4.1.11
   Selenomethionine + H2O ⇌ Methaneselenol + NH3 + 2-Oxobutyrate  (cytosol)
   Genes: cbi:CLJ_B0032 or cdf:CD630_35770

5. methaneselenol:NADP+ oxidoreductase, EC 1.8.1.9
   Methylselenic acid + 2 NADPH + 3 H+ ⇌ Methaneselenol + 2 H2O + 2 NADP  (cytosol)
   Genes: cdf:CD630_23560 or mkr:MKOR_10210 or cdf:CD630_21170 or pdc:CDIF630_01876 or chy:CHY_0560 or mcht:MCHIJ_41150

6. Hydrogen selenide:NADP+ oxidoreductase, EC 1.8.1.-, 1.8.1.9
   Selenite + 3 NADPH + 4 H+ ⇌ 3 H2O + 3 NADP + Selenide  (cytosol)
   Genes: cdf:CD630_23560 or mkr:MKOR_10210 or cdf:CD630_21170 or pdc:CDIF630_01876 or chy:CHY_0560 or mcht:MCHIJ_41150

7. Selenide,Water Dikinase, EC 2.7.9.3
   Selenide + H2O + ATP ⇌ Selenophosphate + Phosphate + AMP + H+  (cytosol)
   Genes: cdf:CD630_24960

8. Selenocysteine synthase, EC 2.9.1.1
   L-Seryl-tRNA(Sec) + Selenophosphate ⇌ L-Selenocysteinyl-tRNA(Sec) + Phosphate + 2 H+  (cytosol)
   Genes: yfr:AW19_2793 or cdc:CD196_2340

Subsystem: Selenocompound metabolism